AGORA2 Blautia gnavus ERR1203926: Fructose and mannose metabolism
Organism: Blautia gnavus ERR1203926
8 reactions and 11 genes.

1. D-Fructose 1-Phosphate D-Glyceraldehyde-3-Phosphate-Lyase (FBA2), EC 4.1.2.13
   D-Fructose 1-phosphate <=> Dihydroxyacetone phosphate + D-Glyceraldehyde  (cytosol)
   Genes: ERR1203926.contigs.RAST.CDS.424
   Rhea 30854; KEGG R02568; MetaNetX MNXR99460

2. L-fucose isomerase (FCI), EC 5.3.1.25
   L-fucose <=> L-fuculose  (cytosol)
   Genes: ERR1203926.contigs.RAST.CDS.1072
   MetaNetX MNXR2192

3. L-fuculokinase (FCLK), EC 2.7.1.51
   ATP + L-fuculose => ADP + L-Fuculose 1-phosphate + H+  (cytosol)
   Genes: ERR1203926.contigs.RAST.CDS.1073
   MetaNetX MNXR2193

4. Hexokinase (D-Fructose:ATP) (HEX7), EC 2.7.1.1, 2.7.1.4
   ATP + D-Fructose => ADP + D-Fructose 6-phosphate + H+  (cytosol)
   Genes: ERR1203926.contigs.RAST.CDS.1693
   KEGG R00867; MetaNetX MNXR100614

5. Mannose-6-Phosphate Isomerase (MAN6PI), EC 5.3.1.8
   D-Mannose 6-phosphate <=> D-Fructose 6-phosphate  (cytosol)
   Genes: ERR1203926.contigs.RAST.CDS.801
   KEGG R01819; MetaNetX MNXR101382

6. Alpha-galactosidase (EC 3.2.1.22) (MANA4)
   H2O + mannotriose (beta-1,4) <=> D-Galactose + Melibiose  (cytosol)
   Genes: ERR1203926.contigs.RAST.CDS.2077 or ERR1203926.contigs.RAST.CDS.788 or ERR1203926.contigs.RAST.CDS.1777 or ERR1203926.contigs.RAST.CDS.2076
   MetaNetX MNXR79744

7. L-rhamnose isomerase (RMI), EC 5.3.1.14
   L-Rhamnose <=> L-Rhamnulose  (cytosol)
   Genes: ERR1203926.contigs.RAST.CDS.1147
   MetaNetX MNXR4630

8. rhamnulokinase (RMK), EC 2.7.1.5
   ATP + L-Rhamnulose => ADP + H+ + L-Rhamnulose 1-phosphate  (cytosol)
   Genes: ERR1203926.contigs.RAST.CDS.1148
   MetaNetX MNXR4631